Propanoate metabolism in Odoribacter splanchnicus
Subsystem of Odoribacter_splanchnicus_1651_6_DSM_20712 (opencobra/cobratoolbox), a genome-scale metabolic model of Odoribacter splanchnicus. It holds 6 reactions and 12 genes.

1. Acetoacetyl-CoA:acetate CoA-transferase (AACOAT), EC 6.2.1.16
   CoA + acetoacetate + ATP → Acetoacetyl-CoA + AMP + Diphosphate  (cytosol)
   Genes: 709991.5.peg.542 or ((709991.5.peg.3097 or 709991.5.peg.1012 or 709991.5.peg.1029 or 709991.5.peg.1387 or 709991.5.peg.542 or 709991.5.peg.1388))

2. Methylmalonyl-CoA mutase (MMM2r)
   Succinyl-CoA ⇌ (R)-methylmalonyl-CoA(5-)  (cytosol)
   Genes: 709991.5.peg.1625 or 709991.5.peg.1626

3. methylmalonyl-CoA epimerase (MME), EC 5.1.99.1
   (R)-methylmalonyl-CoA(5-) ⇌ (S)-methylmalonyl-CoA(5-)  (cytosol)
   Genes: 709991.5.peg.1090

4. 2-Oxobutanoate formate lyase (OBTFL), EC 2.3.1, 2.3.1.54
   CoA + 2-Oxobutanoate → Formate + Propanoyl-CoA  (cytosol)
   Genes: 709991.5.peg.3897

5. Phosphate acetyltransferase (PTA2), EC 2.3.1.222, 2.3.1.8
   phosphate + Propanoyl-CoA → CoA + Propanoyl phosphate  (cytosol)
   Genes: 709991.5.peg.687

6. Propionate kinase (PPAKr), EC 2.7.2.15
   ADP + Propanoyl phosphate ⇌ ATP + propionate  (cytosol)
   Genes: 709991.5.peg.686

Genes: 709991.5.peg.542, 709991.5.peg.3097, 709991.5.peg.1012, 709991.5.peg.1029, 709991.5.peg.1387, 709991.5.peg.1388, 709991.5.peg.1090, 709991.5.peg.1625, 709991.5.peg.1626, 709991.5.peg.3897, 709991.5.peg.686, 709991.5.peg.687